Lactobacillus plantarum strain RI-510 (Tjmoutinho/Lactobacillus): Reactions with no subsystem (part 1 of 2)
Organism: Lactiplantibacillus plantarum
281 reactions and 241 genes.

- H2O + N-Acyl-L-aspartate ⇌ L-Aspartate + Carboxylic acid in the cytosol. N-Acyl-L-aspartate amidohydrolase (EC 3.5.1.15), encoded by 1590_._373_._peg_._3051.
- H2O + gly-asp-L ⇌ Glycine + L-Aspartate in the cytosol. aminopeptidase (EC 3.4.13.18), encoded by 1590_._373_._peg_._1601 or 1590_._373_._peg_._3120.
- H2O + Gly-Phe ⇌ Glycine + L-Phenylalanine in the cytosol. Gly-Phe aminopeptidase (EC 3.4.11.2), encoded by 1590_._373_._peg_._1601 or 1590_._373_._peg_._3120.
- H2O + L-alanylglycine ⇌ Glycine + L-Alanine in the cytosol. aminopeptidase (EC 3.4.13.18), encoded by 1590_._373_._peg_._1601 or 1590_._373_._peg_._3120.
- H2O + Gly-Tyr ⇌ Glycine + L-Tyrosine in the cytosol. Gly-Try aminopeptidase (EC 3.4.11.2), encoded by 1590_._373_._peg_._1601 or 1590_._373_._peg_._3120.
- H2O + Gly-Gln ⇌ Glycine + L-Glutamine in the cytosol. aminopeptidase (EC 3.4.13.18), encoded by 1590_._373_._peg_._1601 or 1590_._373_._peg_._3120.
- H2O + Gly-Cys ⇌ Glycine + L-Cysteine in the cytosol. Gly-Cys aminopeptidase (EC 3.4.11.2), encoded by 1590_._373_._peg_._1601 or 1590_._373_._peg_._3120.
- H2O + gly-glu-L ⇌ L-Glutamate + Glycine in the cytosol. methionyl aminopeptidase, encoded by 1590_._373_._peg_._1601 or 1590_._373_._peg_._3120.
- ATP + L-Glutamate + 10-Formyltetrahydrofolate → ADP + Phosphate + H+ + 10-Formyl-THF-L-glutamate in the cytosol. 10-Formyltetrahydrofolate:L-glutamate ligase (ADP-forming) (EC 6.3.2.12, 6.3.2.17), encoded by (1590_._373_._peg_._3282 or 1590_._373_._peg_._3357) and (1590_._373_._peg_._3282 or 1590_._373_._peg_._3357).
- H2O + ala-L-glu-L ⇌ L-Glutamate + L-Alanine in the cytosol. methionyl aminopeptidase, encoded by 1590_._373_._peg_._1601 or 1590_._373_._peg_._3120.
- 2-Oxoglutarate + 4-Hydroxy-L-glutamate ⇌ L-Glutamate + 4-Hydroxy-2-oxoglutarate in the cytosol. 4-Hydroxy-L-glutamate:2-oxoglutarate aminotransferase (EC 2.6.1.23), encoded by 1590_._373_._peg_._1421 or 1590_._373_._peg_._2064 or 1590_._373_._peg_._2615 or 1590_._373_._peg_._2617 or 1590_._373_._peg_._2781 or 1590_._373_._peg_._514 or 1590_._373_._peg_._515.
- ATP + L-Glutamate + H+ ⇌ ADP + L-Glutamyl 1-phosphate in the cytosol. ATP:L-glutamate 1-phosphotransferase (EC 2.7.2.13), encoded by 1590_._373_._peg_._979.
- 41.2914 ATP + 0.00793966 NAD + 0.00793966 NADP + 0.00793966 CoA + 0.00793966 FAD + 0.00793966 Pyridoxal phosphate + 0.00793966 S-Adenosyl-L-methionine + 0.261005 L-Glutamate + 0.00793966 Heme + 0.00793966 Mn2+ + 0.409331 Glycine + 0.00793966 Zn2+ + 0.267561 L-Alanine + 0.0424026 GTP + 0.323695 L-Lysine + 0.148326 L-Aspartate + 0.00793966 GSH + 0.00793966 Sulfate + 0.193398 L-Arginine + 0.0261242 CTP + 0.261005 L-Glutamine + 0.216753 L-Serine + 0.00793966 TPP + 0.00793966 Cu2+ + 0.113498 L-Methionine + 0.0282247 UTP + 0.00793966 Ca2+ + 0.0544956 L-Tryptophan + 0.176189 L-Phenylalanine + 41.257 H+ + 0.11104 L-Tyrosine + 0.056954 L-Cysteine + 0.00793966 Tetrahydrofolate + 0.00793966 Cl- + 0.34746 L-Leucine + 0.0149855 dATP + 0.00793966 Putrescine + 0.0819482 L-Histidine + 0.161028 L-Proline + 0.148326 L-Asparagine + 0.00793966 Co2+ + 0.307716 L-Valine + 0.186842 L-Threonine + 0.00793966 Calomide + 0.00793966 10-Formyltetrahydrofolate + 0.00793966 K+ + 0.00793966 Riboflavin + 0.0118895 dGTP + 0.00793966 Mg + 0.00793966 Spermidine + 0.270429 L-Isoleucine + 0.00793966 5-Methyltetrahydrofolate + 0.0118895 dCTP + 0.0149855 TTP + 0.00793966 Siroheme + 0.00180606 Bactoprenyl diphosphate + 0.00793966 Fe2+ + 0.00793966 fe3 + 0.00180606 tcam + 0.00793966 ACP + 0.00793966 2-Demethylmenaquinone 8 + 0.00793966 Menaquinone 8 + 0.00858713 phosphatidylethanolamine dioctadecanoyl + 0.00858713 Phosphatidylglycerol dioctadecanoyl + 0.00793966 Ubiquinone-8 + 0.00180606 Peptidoglycan polymer (n subunits) + 0.00180606 glycerol teichoic acid (n=45), linked, unsubstituted + 0.00180606 glycerol teichoic acid (n=45), linked, D-ala substituted + 0.00180606 glycerol teichoic acid (n=45), linked, glucose substituted + 0.00858713 Diisoheptadecanoylphosphatidylethanolamine + 0.00858713 Dianteisoheptadecanoylphosphatidylethanolamine + 0.00858713 Diisoheptadecanoylphosphatidylglycerol + 0.00858713 Dianteisoheptadecanoylphosphatidylglycerol + 0.00180606 Stearoyllipoteichoic acid (n=24), linked, unsubstituted + 0.00180606 Isoheptadecanoyllipoteichoic acid (n=24), linked, unsubstituted + 0.00180606 Anteisoheptadecanoyllipoteichoic acid (n=24), linked, unsubstituted + 0.00180606 Stearoyllipoteichoic acid (n=24), linked, glucose substituted + 0.00180606 Isoheptadecanoyllipoteichoic acid (n=24), linked, glucose substituted + 0.00180606 Anteisoheptadecanoyllipoteichoic acid (n=24), linked, glucose substituted + 0.00180606 Stearoyllipoteichoic acid (n=24), linked, N-acetyl-D-glucosamine + 0.00180606 Isoheptadecanoyllipoteichoic acid (n=24), linked, N-acetyl-D-glucosamine + 0.00180606 Anteisoheptadecanoyllipoteichoic acid (n=24), linked, N-acetyl-D-glucosamine + 0.00180606 Stearoyllipoteichoic acid (n=24), linked, D-alanine substituted + 0.00180606 Isoheptadecanoyllipoteichoic acid (n=24), linked, D-alanine substituted + 0.00180606 Anteisoheptadecanoyllipoteichoic acid (n=24), linked, D-alanine substituted + 0.00858713 Stearoylcardiolipin (B. subtilis) + 0.00858713 Isoheptadecanoylcardiolipin (B. subtilis) + 0.00858713 Anteisoheptadecanoylcardiolipin (B. subtilis) + Protein biosynthesis + DNA replication + RNA transcription → 45.354 H2O + 41.257 ADP + 41.2491 Phosphate + 0.184896 PPi + 0.00793966 Dimethylbenzimidazole + 0.00793966 Cobinamide + Biomass + 0.00793966 apo-ACP + 0.00722423 Peptidoglycan polymer (n-1 subunits) in the cytosol. GramPositiveBiomass auto biomass, no gene assigned.
- Prenol-45n teichoic acid-glucose substituted + Peptidoglycan polymer (n-1 subunits) ⇌ H+ + Undecaprenylphosphate + glycerol teichoic acid (n=45), linked, glucose substituted in the cytosol. Teichoic acid (glucose substituted) export (EC 3.6.3.40), encoded by 1590_._373_._peg_._1752 and 1590_._373_._peg_._1753.
- Prenol-45n teichoic acid + Peptidoglycan polymer (n-1 subunits) ⇌ H+ + Undecaprenylphosphate + glycerol teichoic acid (n=45), linked, unsubstituted in the cytosol. Teichoic acid (unsubstituted) export (EC 3.6.3.40), encoded by 1590_._373_._peg_._1752 and 1590_._373_._peg_._1753.
- Prenol-45n teichoic acid-alanine substituted + Peptidoglycan polymer (n-1 subunits) ⇌ H+ + Undecaprenylphosphate + glycerol teichoic acid (n=45), linked, D-ala substituted in the cytosol. Teichoic acid (D-alanine substituted) export (EC 3.6.3.40), encoded by 1590_._373_._peg_._1752 and 1590_._373_._peg_._1753.
- Undecaprenyl-diphospho-N-acetylmuramoyl--N-acetylglucosamine-L-ala-D-glu-meso-2-6-diaminopimeloyl-D-ala-D-ala + Peptidoglycan polymer (n-1 subunits) ⇌ Bactoprenyl diphosphate + Peptidoglycan polymer (n subunits) in the cytosol. Peptidoglycan subunit synthesis, encoded by 1590_._373_._peg_._1885 or 1590_._373_._peg_._2620.
- H2O + ala-L-Thr-L ⇌ L-Alanine + L-Threonine in the cytosol. methionyl aminopeptidase, encoded by 1590_._373_._peg_._1601 or 1590_._373_._peg_._3120.
- H2O + Ala-Gln ⇌ L-Alanine + L-Glutamine in the cytosol. aminopeptidase (EC 3.4.13.18), encoded by 1590_._373_._peg_._1601 or 1590_._373_._peg_._3120.
- H2O + ala-L-asp-L ⇌ L-Alanine + L-Aspartate in the cytosol. aminopeptidase (EC 3.4.13.18), encoded by 1590_._373_._peg_._1601 or 1590_._373_._peg_._3120.
- H2O + Ala-His ⇌ L-Alanine + L-Histidine in the cytosol. aminopeptidase (EC 3.4.13.18), encoded by 1590_._373_._peg_._1601 or 1590_._373_._peg_._3120.
- H2O + H+ + met-L-ala-L ⇌ L-Alanine + L-Methionine in the cytosol. methionyl aminopeptidase, encoded by 1590_._373_._peg_._1601 or 1590_._373_._peg_._3120.
- H2O + Gly-Met ⇌ Glycine + L-Methionine in the cytosol. aminopeptidase (EC 3.4.13.18), encoded by 1590_._373_._peg_._1601 or 1590_._373_._peg_._3120.
- H2O + Gly-Leu ⇌ Glycine + L-Leucine in the cytosol. Gly-Leu aminopeptidase (EC 3.4.11.2), encoded by 1590_._373_._peg_._1601 or 1590_._373_._peg_._3120.
- H2O + Glycodeoxycholate ⇌ Glycine + Deoxycholate in the cytosol. Glycodeoxycholate amidohydrolase (EC 3.5.1.24), encoded by 1590_._373_._peg_._664.
- H2O + gly-asn-L ⇌ Glycine + L-Asparagine in the cytosol. methionyl aminopeptidase, encoded by 1590_._373_._peg_._1601 or 1590_._373_._peg_._3120.
- H2O + Taurodeoxycholate ⇌ Taurine + Deoxycholate in the cytosol. Taurodeoxycholate amidohydrolase (EC 3.5.1.24), encoded by 1590_._373_._peg_._664.
- H2O + 2 NAD + L-Histidinol ⇌ 2 NADH + 3 H+ + L-Histidine in the cytosol. L-Histidinol:NAD+ oxidoreductase (EC 1.1.1.23), encoded by 1590_._373_._peg_._1040.
- ATP + L-Tyrosine + L-Cysteine + 1-deoxy-D-xylulose5-phosphate → H2O + CO2 + PPi + AMP + L-Alanine + 2 H+ + 4-Methyl-5--2-phosphoethyl-thiazole + 4-Hydroxy-benzylalcohol in the cytosol. thiazole phosphate synthesis, encoded by 1590_._373_._peg_._458.
- Succinate + H+ + Cystathionine ⇌ L-Cysteine + O-Succinyl-L-homoserine in the cytosol. O-Succinyl-L-homoserine succinate-lyase (adding cysteine) (EC 2.5.1.48), encoded by 1590_._373_._peg_._554.
- H2O + O-Acylcarnitine ⇌ Carboxylic acid + H+ + Carnitine in the cytosol. O-Acylcarnitine acylhydrolase (EC 3.1.1.28), encoded by 1590_._373_._peg_._1692.
- H2O + Amide ⇌ NH3 + Carboxylic acid in the cytosol. rxn07056 (EC 3.5.1.1, 3.5.1.12, 3.5.1.19), encoded by 1590_._373_._peg_._1029 or 1590_._373_._peg_._2410 or 1590_._373_._peg_._3201.
- 24 UDP-glucose + Palmitoyllipoteichoic acid (n=24), linked, unsubstituted ⇌ 24 UDP + Palmitoyllipoteichoic acid (n=24), linked, glucose substituted in the cytosol. palmitoyl-lipoteichoic acid synthesis (n=24), linked, glucose substituted (EC 2.4.1.52), encoded by 1590_._373_._peg_._1921 or 1590_._373_._peg_._3 or 1590_._373_._peg_._4 or 1590_._373_._peg_._5.
- CoA + Myristoyl-ACP ⇌ Myristoyl-CoA + ACP in the cytosol. [Acyl-carrier-protein] acetyltransferase, encoded by 1590_._373_._peg_._2729.
- CoA + H+ + Octodecanoyl-ACP ⇌ strcoa + ACP in the cytosol. stearyl-ACP:[acyl-carrier-protein] transferase (EC 2.3.1.3), encoded by 1590_._373_._peg_._2729.
- CoA + 2 H+ + 13-methyl-tetra-decanoyl-ACP ⇌ fa3coa + ACP in the cytosol. 13-methyl-tetra-decanoyl-ACP:[acyl-carrier-protein] transferase (EC 2.3.1.0), encoded by 1590_._373_._peg_._2729.
- 2-Methylbutyryl-CoA + ACP ⇌ CoA + H+ + 2-methylbutyryl-ACP in the cytosol. 2-methylbutanoyl-CoA:[acyl-carrier-protein] transferase (EC 2.3.1.0), encoded by 1590_._373_._peg_._2729.
- Malonyl-acyl-carrierprotein- + 2-methylbutyryl-ACP → CO2 + ACP + 4-methyl-3-oxo-hexanoyl-ACP in the cytosol. 4-methyl-3-oxo-hexanoyl-ACP:malonyl-[acyl-carrier-protein] C-acyltransferase (decarboxylating) (EC 2.3.1.0), encoded by (1590_._373_._peg_._1077 or 1590_._373_._peg_._2731) and 1590_._373_._peg_._2727.
- Isobutyryl-CoA + ACP ⇌ CoA + H+ + isobutyryl-ACP in the cytosol. 2-methylpropionyl-CoA:[acyl-carrier-protein] transferase (EC 2.3.1.0), encoded by 1590_._373_._peg_._2729.
- Malonyl-acyl-carrierprotein- + isobutyryl-ACP → CO2 + ACP + 4-methyl-3-oxo-pentanoyl-ACP in the cytosol. 2-methylpropionyl-ACP:malonyl-[acyl-carrier-protein] C-acyltransferase (decarboxylating) (EC 2.3.1.0), encoded by (1590_._373_._peg_._1077 or 1590_._373_._peg_._2731) and 1590_._373_._peg_._2727.
- CoA + 2 H+ + 14-methyl-hexa-decanoyl-ACP ⇌ fa12coa + ACP in the cytosol. 14-methyl-hexa-decanoyl-ACP:[acyl-carrier-protein] transferase (EC 2.3.1.0), encoded by 1590_._373_._peg_._2729.
- fa12coa + 1-anteisoheptadecanoyl-sn-glycerol 3-phosphate → CoA + H+ + 1,2-dianteisoheptadecanoyl-sn-glycerol 3-phosphate in the cytosol. anteisoheptadecanoyl-1-acylglycerol-3-phosphate O-acyltransferase (EC 2.3.1.51), no gene assigned.
- CTP + 1,2-dianteisoheptadecanoyl-sn-glycerol 3-phosphate ⇌ PPi + H+ + CDP-1,2-dianteisoheptadecanoylglycerol in the cytosol. anteisoheptadecanoyl-phosphatidate cytidylyltransferase (EC 2.7.7.41), encoded by 1590_._373_._peg_._707.
- Glycerol-3-phosphate + CDP-1,2-dianteisoheptadecanoylglycerol ⇌ CMP + Dianteisoheptadecanoylphosphatidylglycerophosphate in the cytosol. anteisoheptadecanoyl-CDPdiacylglycerol:sn-glycerol-3-phosphate 3-phosphatidyltransferase (EC 2.7.8.5), encoded by 1590_._373_._peg_._131.
- H2O + Dianteisoheptadecanoylphosphatidylglycerophosphate → Phosphate + H+ + Dianteisoheptadecanoylphosphatidylglycerol in the cytosol. anteisoheptadecanoyl-Phosphatidylglycerophosphate phosphohydrolase (EC 3.1.3.27), no gene assigned.
- 2 Dianteisoheptadecanoylphosphatidylglycerol → Glycerol + Anteisoheptadecanoylcardiolipin (B. subtilis) in the cytosol. anteisoheptadecanoyl-cardiolipin synthase, no gene assigned.
- H2O + Glycerophosphoglycerol ⇌ H+ + Glycerol-3-phosphate + Glycerol in the cytosol. Glycerophosphodiester phosphodiesterase (Glycerophosphoglycerol) (EC 3.1.4.46), encoded by 1590_._373_._peg_._1021 or 1590_._373_._peg_._19 or 1590_._373_._peg_._3105.
- Glycerol-3-phosphate + CDP-1,2-diisopentadecanoylglycerol ⇌ CMP + Diisopentadecanoylphosphatidylglycerophosphate in the cytosol. isopentadecanoyl-CDPdiacylglycerol:sn-glycerol-3-phosphate 3-phosphatidyltransferase (EC 2.7.8.5), encoded by 1590_._373_._peg_._131.
- Glycerol-3-phosphate + CDP-1,2-dianteisopentadecanoylglycerol ⇌ CMP + Dianteisopentadecanoylphosphatidylglycerophosphate in the cytosol. anteisopentadecanoyl-CDPdiacylglycerol:sn-glycerol-3-phosphate 3-phosphatidyltransferase (EC 2.7.8.5), encoded by 1590_._373_._peg_._131.
- Glycerol-3-phosphate + CDP-1,2-dihexadecanoylglycerol ⇌ CMP + Phosphatidylglycerophosphate dihexadecanoyl in the cytosol. Phosphatidylglycerol synthase (n-C16:0) (EC 2.7.8.5), encoded by 1590_._373_._peg_._131.
- Glycerol-3-phosphate + CDP-1,2-dioctadec-11-enoylglycerol ⇌ CMP + Phosphatidylglycerophosphate dioctadec-11-enoyl in the cytosol. Phosphatidylglycerol synthase (n-C18:1) (EC 2.7.8.5), encoded by 1590_._373_._peg_._131.
- Glycerol-3-phosphate + CDP-1,2-diisohexadecanoylglycerol ⇌ CMP + Diisohexadecanoylphosphatidylglycerophosphate in the cytosol. isohexadecanoyl-CDPdiacylglycerol:sn-glycerol-3-phosphate 3-phosphatidyltransferase (EC 2.7.8.5), encoded by 1590_._373_._peg_._131.
- Glycerol-3-phosphate + CDP-1,2-dioctadecanoylglycerol ⇌ CMP + Phosphatidylglycerophosphate dioctadecanoyl in the cytosol. Phosphatidylglycerol synthase (n-C18:0) (EC 2.7.8.5), encoded by 1590_._373_._peg_._131.
- Glycerol-3-phosphate + CDP-1,2-ditetradec-7-enoylglycerol ⇌ CMP + Phosphatidylglycerophosphate ditetradec-7-enoyl in the cytosol. Phosphatidylglycerol synthase (n-C14:1) (EC 2.7.8.5), encoded by 1590_._373_._peg_._131.
- Glycerol-3-phosphate + CDP-1,2-ditetradecanoylglycerol ⇌ CMP + Phosphatidylglycerophosphate ditetradecanoyl in the cytosol. Phosphatidylglycerol synthase (n-C14:0) (EC 2.7.8.5), encoded by 1590_._373_._peg_._131.
- Glycerol-3-phosphate + CDP-1,2-diisoheptadecanoylglycerol ⇌ CMP + Diisoheptadecanoylphosphatidylglycerophosphate in the cytosol. isoheptadecanoyl-CDPdiacylglycerol:sn-glycerol-3-phosphate 3-phosphatidyltransferase (EC 2.7.8.5), encoded by 1590_._373_._peg_._131.
- H2O + Diisoheptadecanoylphosphatidylglycerophosphate → Phosphate + H+ + Diisoheptadecanoylphosphatidylglycerol in the cytosol. isoheptadecanoyl-Phosphatidylglycerophosphate phosphohydrolase (EC 3.1.3.27), no gene assigned.
- 2 Diisoheptadecanoylphosphatidylglycerol → Glycerol + Isoheptadecanoylcardiolipin (B. subtilis) in the cytosol. isoheptadecanoyl-cardiolipin synthase, no gene assigned.
- Glycerol-3-phosphate + CDP-1,2-diisotetradecanoylglycerol ⇌ CMP + Diisotetradecanoylphosphatidylglycerophosphate in the cytosol. isotetradecanoyl-CDPdiacylglycerol:sn-glycerol-3-phosphate 3-phosphatidyltransferase (EC 2.7.8.5), encoded by 1590_._373_._peg_._131.
- Glycerol-3-phosphate + CDP-1,2-didodecanoylglycerol ⇌ CMP + Phosphatidylglycerophosphate didodecanoyl in the cytosol. Phosphatidylglycerol synthase (n-C12:0) (EC 2.7.8.5), encoded by 1590_._373_._peg_._131.
- Glycerol-3-phosphate + CDP-1,2-dihexadec-9-enoylglycerol ⇌ CMP + Phosphatidylglycerophosphate dihexadec-9-enoyl in the cytosol. Phosphatidylglycerol synthase (n-C16:1) (EC 2.7.8.5), encoded by 1590_._373_._peg_._131.
- Glycerol-3-phosphate + fa11coa → CoA + 1-isoheptadecanoyl-sn-glycerol 3-phosphate in the cytosol. isoheptadecanoyl-glycerol-3-phosphate O-acyltransferase (EC 2.3.1.15), no gene assigned.
- fa11coa + 1-isoheptadecanoyl-sn-glycerol 3-phosphate → CoA + H+ + 1,2-diisoheptadecanoyl-sn-glycerol 3-phosphate in the cytosol. isoheptadecanoyl-1-acylglycerol-3-phosphate O-acyltransferase (EC 2.3.1.51), no gene assigned.
- CTP + 1,2-diisoheptadecanoyl-sn-glycerol 3-phosphate ⇌ PPi + H+ + CDP-1,2-diisoheptadecanoylglycerol in the cytosol. isoheptadecanoyl-phosphatidate cytidylyltransferase (EC 2.7.7.41), encoded by 1590_._373_._peg_._707.
- L-Serine + CDP-1,2-diisoheptadecanoylglycerol → CMP + 2 H+ + Diisoheptadecanoylphosphatidylserine in the cytosol. isoheptadecanoyl-CDPdiacylglycerol-serine O-phosphatidyltransferase (EC 2.7.8.8), no gene assigned.
- 2 H+ + Diisoheptadecanoylphosphatidylserine → CO2 + Diisoheptadecanoylphosphatidylethanolamine in the cytosol. isoheptadecanoyl-phosphatidylserine decarboxylase (EC 4.1.1.65), no gene assigned.
- H2O + 1,2-diisoheptadecanoyl-sn-glycerol 3-phosphate → Phosphate + H+ + 1,2-Diisoheptadecanoyl-sn-glycerol in the cytosol. isoheptadecanoyl-phosphatidic acid phosphatase (EC 3.1.3.4), no gene assigned.
- UDP-glucose + 1,2-Diisoheptadecanoyl-sn-glycerol → UDP + Monoglucosyl-1,2 diisoheptadecanoylglycerol in the cytosol. isoheptadecanoyl-UDP-glucosyltransferase (monoglucosyl), no gene assigned.
- UDP-glucose + Monoglucosyl-1,2 diisoheptadecanoylglycerol → UDP + Diglucosyl-1,2 diisoheptadecanoylglycerol in the cytosol. isoheptadecanoyl-UDP-glucosyltransferase (diglucosyl), no gene assigned.
- 24 CDPglycerol + Diglucosyl-1,2 diisoheptadecanoylglycerol → 24 CMP + 24 H+ + Isoheptadecanoyllipoteichoic acid (n=24), linked, unsubstituted in the cytosol. isoheptadecanoyl-lipoteichoic acid synthesis (n=24), linked, unsubstituted (EC 2.7.8.12), no gene assigned.
- 24 UDP-glucose + Isoheptadecanoyllipoteichoic acid (n=24), linked, unsubstituted ⇌ 24 UDP + Isoheptadecanoyllipoteichoic acid (n=24), linked, glucose substituted in the cytosol. isoheptadecanoyl-lipoteichoic acid synthesis (n=24), linked, glucose substituted (EC 2.4.1.52), encoded by 1590_._373_._peg_._1921 or 1590_._373_._peg_._3 or 1590_._373_._peg_._4 or 1590_._373_._peg_._5.
- 24 ATP + 24 D-Alanine + Isoheptadecanoyllipoteichoic acid (n=24), linked, unsubstituted → 24 PPi + 24 AMP + 48 H+ + Isoheptadecanoyllipoteichoic acid (n=24), linked, D-alanine substituted in the cytosol. isoheptadecanoyl-lipoteichoic acid synthesis (n=24), unlinked, D-alanine substituted, encoded by 1590_._373_._peg_._676.
- 24 UDP-N-acetylglucosamine + Isoheptadecanoyllipoteichoic acid (n=24), linked, unsubstituted → 24 UDP + Isoheptadecanoyllipoteichoic acid (n=24), linked, N-acetyl-D-glucosamine in the cytosol. isoheptadecanoyl-lipoteichoic acid synthesis (n=24), linked, N-acetylglucosamine substituted (EC 2.7.8.-), no gene assigned.
- H+ + Glycerol-3-phosphate + ocdca → H2O + 1-octadecanoyl-sn-glycerol 3-phosphate in the cytosol. Lysophospholipase L1 (2-acylglycerophosphotidate, n-C18:0) (periplasm) (EC 3.1.1.5), no gene assigned.
- 2 H+ + ocdca + 1-octadecanoyl-sn-glycerol 3-phosphate → H2O + 1,2-dioctadecanoyl-sn-glycerol 3-phosphate in the cytosol. Phospholipase A2 (phosphatidate, n-C18:0) (periplasm) (EC 3.1.1.4), no gene assigned.
- CTP + 1,2-dioctadecanoyl-sn-glycerol 3-phosphate ⇌ PPi + H+ + CDP-1,2-dioctadecanoylglycerol in the cytosol. CDP-diacylglycerol synthetase (n-C18:0) (EC 2.7.7.41), encoded by 1590_._373_._peg_._707.
- H2O + 1,2-dioctadecanoyl-sn-glycerol 3-phosphate → Phosphate + H+ + 1,2-Diacyl-sn-glycerol dioctadecanoyl in the cytosol. Phosphatidate phosphatase (n-C18:0) (EC 3.1.3.4), no gene assigned.
- UDP-glucose + 1,2-Diacyl-sn-glycerol dioctadecanoyl → UDP + Monoglucosyl-1,2 distearoylglycerol in the cytosol. stearoyl-UDP-glucosyltransferase (monoglucosyl), no gene assigned.
- UDP-glucose + Monoglucosyl-1,2 distearoylglycerol → UDP + Diglucosyl-1,2 distearoylglycerol in the cytosol. stearoyl-UDP-glucosyltransferase (diglucosyl), no gene assigned.
- 24 CDPglycerol + Diglucosyl-1,2 distearoylglycerol → 24 CMP + 24 H+ + Stearoyllipoteichoic acid (n=24), linked, unsubstituted in the cytosol. stearoyl-lipoteichoic acid synthesis (n=24), linked, unsubstituted (EC 2.7.8.12), no gene assigned.
- 24 UDP-glucose + Stearoyllipoteichoic acid (n=24), linked, unsubstituted ⇌ 24 UDP + Stearoyllipoteichoic acid (n=24), linked, glucose substituted in the cytosol. stearoyl-lipoteichoic acid synthesis (n=24), linked, glucose substituted (EC 2.4.1.52), encoded by 1590_._373_._peg_._1921 or 1590_._373_._peg_._3 or 1590_._373_._peg_._4 or 1590_._373_._peg_._5.
- 24 ATP + 24 D-Alanine + Stearoyllipoteichoic acid (n=24), linked, unsubstituted → 24 PPi + 24 AMP + 48 H+ + Stearoyllipoteichoic acid (n=24), linked, D-alanine substituted in the cytosol. stearoyl-lipoteichoic acid synthesis (n=24), unlinked, D-alanine substituted, encoded by 1590_._373_._peg_._676.
- 24 UDP-N-acetylglucosamine + Stearoyllipoteichoic acid (n=24), linked, unsubstituted → 24 UDP + Stearoyllipoteichoic acid (n=24), linked, N-acetyl-D-glucosamine in the cytosol. stearoyl-lipoteichoic acid synthesis (n=24), linked, N-acetylglucosamine substituted (EC 2.7.8.-), no gene assigned.
- Glycerol-3-phosphate + fa12coa → CoA + 1-anteisoheptadecanoyl-sn-glycerol 3-phosphate in the cytosol. anteisoheptadecanoyl-glycerol-3-phosphate O-acyltransferase (EC 2.3.1.15), no gene assigned.
- L-Serine + CDP-1,2-dianteisoheptadecanoylglycerol → CMP + 2 H+ + Dianteisoheptadecanoylphosphatidylserine in the cytosol. anteisoheptadecanoyl-CDPdiacylglycerol-serine O-phosphatidyltransferase (EC 2.7.8.8), no gene assigned.
- 2 H+ + Dianteisoheptadecanoylphosphatidylserine → CO2 + Dianteisoheptadecanoylphosphatidylethanolamine in the cytosol. anteisoheptadecanoyl-phosphatidylserine decarboxylase (EC 4.1.1.65), no gene assigned.
- H2O + 1,2-dianteisoheptadecanoyl-sn-glycerol 3-phosphate → Phosphate + H+ + 1,2-Dianteisoheptadecanoyl-sn-glycerol in the cytosol. anteisoheptadecanoyl-phosphatidic acid phosphatase (EC 3.1.3.4), no gene assigned.
- UDP-glucose + 1,2-Dianteisoheptadecanoyl-sn-glycerol → UDP + Monoglucosyl-1,2 dianteisoheptadecanoylglycerol in the cytosol. anteisoheptadecanoyl-UDP-glucosyltransferase (monoglucosyl), no gene assigned.
- UDP-glucose + Monoglucosyl-1,2 dianteisoheptadecanoylglycerol → UDP + Diglucosyl-1,2 dianteisoheptadecanoylglycerol in the cytosol. anteisoheptadecanoyl-UDP-glucosyltransferase (diglucosyl), no gene assigned.
- 24 CDPglycerol + Diglucosyl-1,2 dianteisoheptadecanoylglycerol → 24 CMP + 24 H+ + Anteisoheptadecanoyllipoteichoic acid (n=24), linked, unsubstituted in the cytosol. anteisoheptadecanoyl-lipoteichoic acid synthesis (n=24), linked, unsubstituted (EC 2.7.8.12), no gene assigned.
- 24 UDP-glucose + Anteisoheptadecanoyllipoteichoic acid (n=24), linked, unsubstituted ⇌ 24 UDP + Anteisoheptadecanoyllipoteichoic acid (n=24), linked, glucose substituted in the cytosol. anteisoheptadecanoyl-lipoteichoic acid synthesis (n=24), linked, glucose substituted (EC 2.4.1.52), encoded by 1590_._373_._peg_._1921 or 1590_._373_._peg_._3 or 1590_._373_._peg_._4 or 1590_._373_._peg_._5.
- 24 ATP + 24 D-Alanine + Anteisoheptadecanoyllipoteichoic acid (n=24), linked, unsubstituted → 24 PPi + 24 AMP + 48 H+ + Anteisoheptadecanoyllipoteichoic acid (n=24), linked, D-alanine substituted in the cytosol. anteisoheptadecanoyl-lipoteichoic acid synthesis (n=24), unlinked, D-alanine substituted, encoded by 1590_._373_._peg_._676.
- 24 UDP-N-acetylglucosamine + Anteisoheptadecanoyllipoteichoic acid (n=24), linked, unsubstituted → 24 UDP + Anteisoheptadecanoyllipoteichoic acid (n=24), linked, N-acetyl-D-glucosamine in the cytosol. anteisoheptadecanoyl-lipoteichoic acid synthesis (n=24), linked, N-acetylglucosamine substituted (EC 2.7.8.-), no gene assigned.
- CoA + 2 H+ + 12-methyl-tetra-decanoyl-ACP ⇌ fa4coa + ACP in the cytosol. 12-methyl-tetra-decanoyl-ACP:[acyl-carrier-protein] transferase (EC 2.3.1.0), encoded by 1590_._373_._peg_._2729.
- CoA + 2 H+ + 12-methyl-tridecanoyl-ACP ⇌ fa1coa + ACP in the cytosol. 12-methyl-tridecanoyl-ACP:[acyl-carrier-protein] transferase (EC 2.3.1.0), encoded by 1590_._373_._peg_._2729.
- CoA + 2 H+ + 15-methyl-hexa-decanoyl-ACP ⇌ fa11coa + ACP in the cytosol. 15-methyl-hexa-decanoyl-ACP:[acyl-carrier-protein] transferase (EC 2.3.1.0), encoded by 1590_._373_._peg_._2729.
- CoA + 2 H+ + 14-methyl-pentadecanoyl-ACP ⇌ fa6coa + ACP in the cytosol. 14-methyl-pentadecanoyl-ACP:[acyl-carrier-protein] transferase (EC 2.3.1.0), encoded by 1590_._373_._peg_._2729.
- Isovaleryl-CoA + ACP ⇌ CoA + H+ + isovaleryl-ACP in the cytosol. 3-methylbutanoyl-CoA:[acyl-carrier-protein] transferase (EC 2.3.1.0), encoded by 1590_._373_._peg_._2729.
- Malonyl-acyl-carrierprotein- + isovaleryl-ACP → CO2 + ACP + 5-methyl-3-oxo-hexanoyl-ACP in the cytosol. 3-methylbutanoyl-ACP:malonyl-[acyl-carrier-protein] C-acyltransferase (decarboxylating) (EC 2.3.1.0), encoded by (1590_._373_._peg_._1077 or 1590_._373_._peg_._2731) and 1590_._373_._peg_._2727.
- NADPH + H+ + 5-methyl-3-oxo-hexanoyl-ACP → NADP + 5-methyl-3-hydroxy-hexanoyl-ACP in the cytosol. 5-methyl-3-oxo-hexanoyl-ACP:NADP+ oxidoreductase (EC 1.1.1.0), no gene assigned.
- 5-methyl-3-hydroxy-hexanoyl-ACP → H2O + 5-methyl-trans-hex-2-enoyl-ACP in the cytosol. 5-methyl-3-hydroxy-hexanoyl-ACP hydro-lyase (EC 4.2.1.0), no gene assigned.
- NADH + H+ + 5-methyl-trans-hex-2-enoyl-ACP → NAD + 5-methyl-hexanoyl-ACP in the cytosol. 5-methyl-trans-hex-2-enoyl-ACP:NAD+ oxidoreductase (A-specific) (EC 1.3.1.0), encoded by 1590_._373_._peg_._2721.
- Malonyl-acyl-carrierprotein- + 5-methyl-hexanoyl-ACP → CO2 + ACP + 7-methyl-3-oxo-octanoyl-ACP in the cytosol. 5-methyl-hexanoyl-ACP:malonyl-[acyl-carrier-protein] C-acyltransferase (decarboxylating) (EC 2.3.1.0), encoded by (1590_._373_._peg_._1077 or 1590_._373_._peg_._2731) and 1590_._373_._peg_._2727.
- NADPH + H+ + 7-methyl-3-oxo-octanoyl-ACP → NADP + 7-methyl-3-hydroxy-octanoyl-ACP in the cytosol. 7-methyl-3-oxo-octanoyl-ACP:NADP+ oxidoreductase (EC 1.1.1.0), no gene assigned.
- 7-methyl-3-hydroxy-octanoyl-ACP → H2O + 7-methyl-trans-oct-2-enoyl-ACP in the cytosol. 7-methyl-3-hydroxy-octanoyl-ACP hydro-lyase (EC 4.2.1.0), no gene assigned.
- NADH + H+ + 7-methyl-trans-oct-2-enoyl-ACP → NAD + 7-methyl-octanoyl-ACP in the cytosol. 7-methyl-trans-oct-2-enoyl-ACP:NAD+ oxidoreductase (A-specific) (EC 1.3.1.0), encoded by 1590_._373_._peg_._2721.
- Malonyl-acyl-carrierprotein- + 7-methyl-octanoyl-ACP → CO2 + ACP + 9-methyl-3-oxo-decanoyl-ACP in the cytosol. 7-methyl-octanoyl-ACP:malonyl-[acyl-carrier-protein] C-acyltransferase (decarboxylating) (EC 2.3.1.0), encoded by (1590_._373_._peg_._1077 or 1590_._373_._peg_._2731) and 1590_._373_._peg_._2727.
- NADPH + H+ + 9-methyl-3-oxo-decanoyl-ACP → NADP + 9-methyl-3-hydroxy-decanoyl-ACP in the cytosol. 9-methyl-3-oxo-decanoyl-ACP:NADP+ oxidoreductase (EC 1.1.1.0), no gene assigned.
- 9-methyl-3-hydroxy-decanoyl-ACP → H2O + 9-methyl-trans-dec-2-enoyl-ACP in the cytosol. 9-methyl-3-hydroxy-decanoyl-ACP hydro-lyase (EC 4.2.1.0), no gene assigned.
- NADH + H+ + 9-methyl-trans-dec-2-enoyl-ACP → NAD + 9-methyl-decanoyl-ACP in the cytosol. 9-methyl-trans-dec-2-enoyl-ACP:NAD+ oxidoreductase (A-specific) (EC 1.3.1.0), encoded by 1590_._373_._peg_._2721.
- Malonyl-acyl-carrierprotein- + 9-methyl-decanoyl-ACP → CO2 + ACP + 11-methyl-3-oxo-dodecanoyl-ACP in the cytosol. 9-methyl-decanoyl-ACP:malonyl-[acyl-carrier-protein] C-acyltransferase (decarboxylating) (EC 2.3.1.0), encoded by (1590_._373_._peg_._1077 or 1590_._373_._peg_._2731) and 1590_._373_._peg_._2727.
- NADPH + H+ + 11-methyl-3-oxo-dodecanoyl-ACP → NADP + 11-methyl-3-hydroxy-dodecanoyl-ACP in the cytosol. 11-methyl-3-oxo-dodecanoyl-ACP:NADP+ oxidoreductase (EC 1.1.1.0), no gene assigned.
- 11-methyl-3-hydroxy-dodecanoyl-ACP → H2O + 11-methyl-trans-dodec-2-enoyl-ACP in the cytosol. 11-methyl-3-hydroxy-dodecanoyl-ACP hydro-lyase (EC 4.2.1.0), no gene assigned.
- NADH + H+ + 11-methyl-trans-dodec-2-enoyl-ACP → NAD + 11-methyl-dodecanoyl-ACP in the cytosol. 11-methyl-trans-dodec-2-enoyl-ACP:NAD+ oxidoreductase (A-specific) (EC 1.3.1.0), encoded by 1590_._373_._peg_._2721.
- Malonyl-acyl-carrierprotein- + 11-methyl-dodecanoyl-ACP → CO2 + ACP + 13-methyl-3-oxo-tetra-decanoyl-ACP in the cytosol. 11-methyl-dodecanoyl-ACP:malonyl-[acyl-carrier-protein] C-acyltransferase (decarboxylating) (EC 2.3.1.0), encoded by (1590_._373_._peg_._1077 or 1590_._373_._peg_._2731) and 1590_._373_._peg_._2727.
- NADPH + H+ + 13-methyl-3-oxo-tetra-decanoyl-ACP → NADP + 13-methyl-3-hydroxy-tetra-decanoyl-ACP in the cytosol. 13-methyl-3-oxo-tetra-decanoyl-ACP:NADP+ oxidoreductase (EC 1.1.1.0), no gene assigned.
- 13-methyl-3-hydroxy-tetra-decanoyl-ACP → H2O + 13-methyl-trans-tetra-dec-2-enoyl-ACP in the cytosol. 13-methyl-3-hydroxy-tetra-decanoyl-ACP hydro-lyase (EC 4.2.1.0), no gene assigned.
- NADH + H+ + 13-methyl-trans-tetra-dec-2-enoyl-ACP → NAD + 13-methyl-tetra-decanoyl-ACP in the cytosol. 13-methyl-trans-tetra-dec-2-enoyl-ACP:NAD+ oxidoreductase (A-specific) (EC 1.3.1.0), encoded by 1590_._373_._peg_._2721.
- Malonyl-acyl-carrierprotein- + 13-methyl-tetra-decanoyl-ACP → CO2 + ACP + 15-methyl-3-oxo-hexa-decanoyl-ACP in the cytosol. 13-methyl-tetra-decanoyl-ACP:malonyl-[acyl-carrier-protein] C-acyltransferase (decarboxylating) (EC 2.3.1.0), encoded by (1590_._373_._peg_._1077 or 1590_._373_._peg_._2731) and 1590_._373_._peg_._2727.
- NADPH + H+ + 15-methyl-3-oxo-hexa-decanoyl-ACP → NADP + 15-methyl-3-hydroxy-hexa-decanoyl-ACP in the cytosol. 15-methyl-3-oxo-hexa-decanoyl-ACP:NADP+ oxidoreductase (EC 1.1.1.0), no gene assigned.
- 15-methyl-3-hydroxy-hexa-decanoyl-ACP → H2O + 15-methyl-trans-hexa-dec-2-enoyl-ACP in the cytosol. 15-methyl-3-hydroxy-hexa-decanoyl-ACP hydro-lyase (EC 4.2.1.0), no gene assigned.
- NADH + H+ + 15-methyl-trans-hexa-dec-2-enoyl-ACP → NAD + 15-methyl-hexa-decanoyl-ACP in the cytosol. 15-methyl-trans-hexa-dec-2-enoyl-ACP:NAD+ oxidoreductase (A-specific) (EC 1.3.1.0), encoded by 1590_._373_._peg_._2721.
- NADPH + H+ + 4-methyl-3-oxo-hexanoyl-ACP → NADP + 4-methyl-3-hydroxy-hexanoyl-ACP in the cytosol. 4-methyl-3-oxo-hexanoyl-ACP:NADP+ oxidoreductase (EC 1.1.1.0), no gene assigned.
- 4-methyl-3-hydroxy-hexanoyl-ACP → H2O + 4-methyl-trans-hex-2-enoyl-ACP in the cytosol. 4-methyl-3-hydroxy-hexanoyl-ACP hydro-lyase (EC 4.2.1.0), no gene assigned.
- NADH + H+ + 4-methyl-trans-hex-2-enoyl-ACP → NAD + 4-methyl-hexanoyl-ACP in the cytosol. 4-methyl-trans-hex-2-enoyl-ACP:NAD+ oxidoreductase (A-specific) (EC 1.3.1.0), encoded by 1590_._373_._peg_._2721.
- Malonyl-acyl-carrierprotein- + 4-methyl-hexanoyl-ACP → CO2 + ACP + 6-methyl-3-oxo-octanoyl-ACP in the cytosol. 4-methyl-hexanoyl-ACP:malonyl-[acyl-carrier-protein] C-acyltransferase (decarboxylating) (EC 2.3.1.0), encoded by (1590_._373_._peg_._1077 or 1590_._373_._peg_._2731) and 1590_._373_._peg_._2727.
- NADPH + H+ + 6-methyl-3-oxo-octanoyl-ACP → NADP + 6-methyl-3-hydroxy-octanoyl-ACP in the cytosol. 6-methyl-3-oxo-octanoyl-ACP:NADP+ oxidoreductase (EC 1.1.1.0), no gene assigned.
- 6-methyl-3-hydroxy-octanoyl-ACP → H2O + 6-methyl-trans-oct-2-enoyl-ACP in the cytosol. 6-methyl-3-hydroxy-octanoyl-ACP hydro-lyase (EC 4.2.1.0), no gene assigned.
- NADH + H+ + 6-methyl-trans-oct-2-enoyl-ACP → NAD + 6-methyl-octanoyl-ACP in the cytosol. 6-methyl-trans-oct-2-enoyl-ACP:NAD+ oxidoreductase (A-specific) (EC 1.3.1.0), encoded by 1590_._373_._peg_._2721.
- Malonyl-acyl-carrierprotein- + 6-methyl-octanoyl-ACP → CO2 + ACP + 8-methyl-3-oxo-decanoyl-ACP in the cytosol. 6-methyl-octanoyl-ACP:malonyl-[acyl-carrier-protein] C-acyltransferase (decarboxylating) (EC 2.3.1.0), encoded by (1590_._373_._peg_._1077 or 1590_._373_._peg_._2731) and 1590_._373_._peg_._2727.
- NADPH + H+ + 8-methyl-3-oxo-decanoyl-ACP → NADP + 8-methyl-3-hydroxy-decanoyl-ACP in the cytosol. 8-methyl-3-oxo-decanoyl-ACP:NADP+ oxidoreductase (EC 1.1.1.0), no gene assigned.
- 8-methyl-3-hydroxy-decanoyl-ACP → H2O + 8-methyl-trans-dec-2-enoyl-ACP in the cytosol. 8-methyl-3-hydroxy-decanoyl-ACP hydro-lyase (EC 4.2.1.0), no gene assigned.
- NADH + H+ + 8-methyl-trans-dec-2-enoyl-ACP → NAD + 8-methyl-decanoyl-ACP in the cytosol. 8-methyl-trans-dec-2-enoyl-ACP:NAD+ oxidoreductase (A-specific) (EC 1.3.1.0), encoded by 1590_._373_._peg_._2721.
- Malonyl-acyl-carrierprotein- + 8-methyl-decanoyl-ACP → CO2 + ACP + 10-methyl-3-oxo-dodecanoyl-ACP in the cytosol. 8-methyl-decanoyl-ACP:malonyl-[acyl-carrier-protein] C-acyltransferase (decarboxylating) (EC 2.3.1.0), encoded by (1590_._373_._peg_._1077 or 1590_._373_._peg_._2731) and 1590_._373_._peg_._2727.
- NADPH + H+ + 10-methyl-3-oxo-dodecanoyl-ACP → NADP + 10-methyl-3-hydroxy-dodecanoyl-ACP in the cytosol. 10-methyl-3-oxo-dodecanoyl-ACP:NADP+ oxidoreductase (EC 1.1.1.0), no gene assigned.
- 10-methyl-3-hydroxy-dodecanoyl-ACP → H2O + 10-methyl-trans-dodec-2-enoyl-ACP in the cytosol. 10-methyl-3-hydroxy-dodecanoyl-ACP hydro-lyase (EC 4.2.1.0), no gene assigned.
- NADH + H+ + 10-methyl-trans-dodec-2-enoyl-ACP → NAD + 10-methyl-dodecanoyl-ACP in the cytosol. 10-methyl-trans-dodec-2-enoyl-ACP:NAD+ oxidoreductase (A-specific) (EC 1.3.1.0), encoded by 1590_._373_._peg_._2721.
- Malonyl-acyl-carrierprotein- + 10-methyl-dodecanoyl-ACP → CO2 + ACP + 12-methyl-3-oxo-tetra-decanoyl-ACP in the cytosol. 10-methyl-dodecanoyl-ACP:malonyl-[acyl-carrier-protein] C-acyltransferase (decarboxylating) (EC 2.3.1.0), encoded by (1590_._373_._peg_._1077 or 1590_._373_._peg_._2731) and 1590_._373_._peg_._2727.